# Glycolysis / Gluconeogenesis - Geminocystis sp. NIES-3709
KEGG pathway gen00010
Organism: Geminocystis sp. NIES-3709 (Prokaryotes > Bacteria > Cyanobacteriota > Geminocystis)
Genes are placed on KEGG's reference pathway by orthology. The organism may not use every step.
Class: Metabolism > Carbohydrate metabolism

[Glycolysis (Embden-Meyerhof pathway), glucose => pyruvate (module M00001, complete in this genome)]
1. alpha-D-Glucose => alpha-D-Glucose 6-phosphate. ATP + alpha-D-Glucose <=> ADP + alpha-D-Glucose 6-phosphate (R01786, EC 2.7.1.2). Catalysed by glucokinase: GM3709_2768.
2. alpha-D-Glucose 6-phosphate <=> D-Fructose 6-phosphate (R13199, EC 5.3.1.9). Catalysed by glucose-6-phosphate isomerase: GM3709_2146.
3. D-Fructose 6-phosphate => D-Fructose 1,6-bisphosphate. ATP + D-Fructose 6-phosphate <=> ADP + D-Fructose 1,6-bisphosphate (R00756, EC 2.7.1.11). Catalysed by ATP-dependent phosphofructokinase / diphosphate-dependent phosphofructokinase: GM3709_968.
4. D-Fructose 1,6-bisphosphate <=> Glycerone phosphate + D-Glyceraldehyde 3-phosphate (R01068, EC 4.1.2.13). Catalysed by fructose-bisphosphate aldolase, class II: GM3709_197.
5. Glycerone phosphate <=> D-Glyceraldehyde 3-phosphate. D-Glyceraldehyde 3-phosphate <=> Glycerone phosphate (R01015, EC 5.3.1.1). Catalysed by triosephosphate isomerase (TIM): GM3709_409.
6. D-Glyceraldehyde 3-phosphate <=> 3-Phospho-D-glyceroyl phosphate. D-Glyceraldehyde 3-phosphate + Orthophosphate + NAD+ <=> 3-Phospho-D-glyceroyl phosphate + NADH + H+ (R01061, EC 1.2.1.12, 1.2.1.59). Catalysed by glyceraldehyde 3-phosphate dehydrogenase (phosphorylating): GM3709_2495; glyceraldehyde-3-phosphate dehydrogenase (NAD(P)+) (phosphorylating): GM3709_2641. Alternatively: D-Glyceraldehyde 3-phosphate + Orthophosphate + NADP+ <=> 3-Phospho-D-glyceroyl phosphate + NADPH + H+ (R01063, EC 1.2.1.59). Catalysed by glyceraldehyde-3-phosphate dehydrogenase (NAD(P)+) (phosphorylating): GM3709_2641.
7. 3-Phospho-D-glyceroyl phosphate <=> 3-Phospho-D-glycerate. ATP + 3-Phospho-D-glycerate <=> ADP + 3-Phospho-D-glyceroyl phosphate (R01512, EC 2.7.2.3). Catalysed by phosphoglycerate kinase: GM3709_2214.
8. 3-Phospho-D-glycerate <=> 2-Phospho-D-glycerate. 2-Phospho-D-glycerate <=> 3-Phospho-D-glycerate (R01518, EC 5.4.2.12). Catalysed by 2,3-bisphosphoglycerate-independent phosphoglycerate mutase: GM3709_620.
9. 2-Phospho-D-glycerate <=> Phosphoenolpyruvate. 2-Phospho-D-glycerate <=> Phosphoenolpyruvate + H2O (R00658, EC 4.2.1.11). Catalysed by enolase 1/2/3: GM3709_2588.
10. Phosphoenolpyruvate => Pyruvate. ATP + Pyruvate <=> ADP + Phosphoenolpyruvate (R00200, EC 2.7.1.40). Catalysed by pyruvate kinase: GM3709_3046.

[Pyruvate oxidation, pyruvate => acetyl-CoA (module M00307, complete in this genome)]
1. Pyruvate + Thiamin diphosphate => 2-(alpha-Hydroxyethyl)thiamine diphosphate. Pyruvate + Thiamin diphosphate <=> 2-(alpha-Hydroxyethyl)thiamine diphosphate + CO2 (R00014, EC 1.2.4.1). Catalysed by pyruvate dehydrogenase E1 component subunit alpha: GM3709_1602; pyruvate dehydrogenase E1 component subunit beta: GM3709_1104.
2. 2-(alpha-Hydroxyethyl)thiamine diphosphate + Enzyme N6-(lipoyl)lysine <=> [Dihydrolipoyllysine-residue acetyltransferase] S-acetyldihydrolipoyllysine + Thiamin diphosphate (R03270, EC 1.2.4.1). Catalysed by pyruvate dehydrogenase E1 component subunit alpha: GM3709_1602; pyruvate dehydrogenase E1 component subunit beta: GM3709_1104.
3. [Dihydrolipoyllysine-residue acetyltransferase] S-acetyldihydrolipoyllysine <=> Acetyl-CoA + Enzyme N6-(dihydrolipoyl)lysine. Acetyl-CoA + Enzyme N6-(dihydrolipoyl)lysine <=> CoA + [Dihydrolipoyllysine-residue acetyltransferase] S-acetyldihydrolipoyllysine (R02569, EC 2.3.1.12). Catalysed by pyruvate dehydrogenase E2 component (dihydrolipoyllysine-residue acetyltransferase): GM3709_1338.
  Alternative to steps 1-3: Pyruvate => Acetyl-CoA. Pyruvate + CoA + NAD+ <=> Acetyl-CoA + CO2 + NADH + H+ (R00209, EC 1.2.1.104). Catalysed by pyruvate dehydrogenase E1 component subunit alpha: GM3709_1602; pyruvate dehydrogenase E1 component subunit beta: GM3709_1104; dihydrolipoyl dehydrogenase: GM3709_2122; pyruvate dehydrogenase E2 component (dihydrolipoyllysine-residue acetyltransferase): GM3709_1338.
4. Enzyme N6-(dihydrolipoyl)lysine <=> Enzyme N6-(lipoyl)lysine. Enzyme N6-(dihydrolipoyl)lysine + NAD+ <=> Enzyme N6-(lipoyl)lysine + NADH + H+ (R07618, EC 1.8.1.4). Catalysed by dihydrolipoyl dehydrogenase: GM3709_2122.

[Further reactions]
  D-Fructose 1,6-bisphosphate => D-Fructose 6-phosphate. D-Fructose 1,6-bisphosphate + H2O <=> D-Fructose 6-phosphate + Orthophosphate (R00762, EC 3.1.3.11). Catalysed by fructose-1,6-bisphosphatase I: GM3709_1607; fructose-1,6-bisphosphatase II / sedoheptulose-1,7-bisphosphatase: GM3709_3557.
  beta-D-Glucose => beta-D-Glucose 6-phosphate. ATP + beta-D-Glucose <=> ADP + beta-D-Glucose 6-phosphate (R01600, EC 2.7.1.2). Catalysed by glucokinase: GM3709_2768.
  alpha-D-Glucose 6-phosphate <=> beta-D-Glucose 6-phosphate (R02739, EC 5.3.1.9). Catalysed by glucose-6-phosphate isomerase: GM3709_2146.
  alpha-D-Glucose 6-phosphate <=> beta-D-Fructose 6-phosphate (R02740, EC 5.3.1.9). Catalysed by glucose-6-phosphate isomerase: GM3709_2146.
  D-Fructose 6-phosphate <=> D-Fructose 1,6-bisphosphate. Diphosphate + D-Fructose 6-phosphate <=> Orthophosphate + D-Fructose 1,6-bisphosphate (R00764, EC 2.7.1.90). Catalysed by ATP-dependent phosphofructokinase / diphosphate-dependent phosphofructokinase: GM3709_968.
  Pyruvate <=> Phosphoenolpyruvate. ATP + Pyruvate + H2O <=> AMP + Phosphoenolpyruvate + Orthophosphate (R00199, EC 2.7.9.2). Catalysed by pyruvate, water dikinase: GM3709_345.
  Acetate => Acetyl-CoA. ATP + Acetate + CoA <=> AMP + Diphosphate + Acetyl-CoA (R00235, EC 6.2.1.1). Catalysed by acetyl-CoA synthetase: GM3709_2038.
  (S)-Lactate <=> Pyruvate. (S)-Lactate + NAD+ <=> Pyruvate + NADH + H+ (R00703, EC 1.1.1.27). Catalysed by L-lactate dehydrogenase: GM3709_638.
  Ethanol <=> Acetaldehyde. Ethanol + NAD+ <=> Acetaldehyde + NADH + H+ (R00754, EC 1.1.1.1). Catalysed by S-(hydroxymethyl)glutathione dehydrogenase / alcohol dehydrogenase: GM3709_62; acetaldehyde dehydrogenase / alcohol dehydrogenase: GM3709_1211.
  D-Glucose 1-phosphate => alpha-D-Glucose. D-Glucose 1-phosphate + H2O <=> alpha-D-Glucose + Orthophosphate (R00947, EC 3.1.3.10). Catalysed by glucose-1-phosphatase: GM3709_1336.
  D-Glucose 1-phosphate <=> alpha-D-Glucose 6-phosphate (R00959, EC 5.4.2.2). Catalysed by phosphoglucomutase: GM3709_2139.

[Modules complete in this genome]
  Glycolysis, core module involving three-carbon compounds (M00002)
  Glycolysis (Embden-Meyerhof pathway), glucose => pyruvate (M00001)
  Pyruvate oxidation, pyruvate => acetyl-CoA (M00307)
